Path2Models BMID000000140394: Polyketide sugar unit biosynthesis
Organism: Heliobacterium modesticaldum (strain ATCC 51547 / Ice1)
4 reactions and 3 genes.
The model assigns no subsystems; reactions are grouped by the KEGG pathway of their KEGG reaction, so a group may be only a fragment of its pathway. Arrows are two-way because the pipeline did not curate directions.

1. dTDP-6-deoxy-L-talose:NADP+ 4-oxidoreductase (MNXR19172_i), EC 1.1.1.133, 1.1.1.134
   H(+) + dTDP-4-dehydro-6-deoxy-L-mannose(2-) + NADPH <-> NADP(+) + dTDP-6-deoxy-beta-L-mannose  (intracellular)
   Genes: HM1_1175 or MetaCyc_GI46_794_MONOMER
   KEGG R02776, R02777

2. dTDP-4-dehydro-6-deoxy-D-glucose 3,5-epimerase (MNXR20325_i), EC 5.1.3.13
   dTDP-4-dehydro-6-deoxy-L-mannose(2-) <-> dTDP-4-dehydro-6-deoxy-alpha-D-glucose  (intracellular)
   KEGG R06514

3. dTDPglucose 4,6-hydro-lyase (MNXR5009_i), EC 4.2.1.46
   H2O + dTDP-4-dehydro-6-deoxy-alpha-D-glucose <-> dTDP-alpha-D-glucose  (intracellular)
   Genes: MetaCyc_GI46_721_MONOMER
   KEGG R06513

4. dTTP:alpha-D-glucose-1-phosphate thymidylyltransferase (MNXR31449_i), EC 2.7.7.24, 2.7.7.33
   H(+) + diphosphate(3-) + dTDP-alpha-D-glucose <-> H(+) + dTTP(3-) + alpha-D-glucose 1-phosphate(2-)  (intracellular)
   KEGG R02328